One subsystem of Gut microbiome atlas model msp_0963c, a genome-scale metabolic model of Campylobacter hominis (metagenomic species pangenome msp_0963c): 58 reactions.
The model file names no subsystems; reactions are grouped by the subsystem or pathway that their identifiers have in BiGG, VMH, KEGG or MetaCyc, so a group may be only a fragment of its pathway.

1. ATP phosphohydrolase (protein-secreting), EC 3.6.1.3, 3.6.1.5, 3.6.1.8, 3.6.1.15, 3.6.3.1, 3.6.3.2, 3.6.3.3, 3.6.3.4, 3.6.3.5, 3.6.3.6, 3.6.3.7, 3.6.3.8, 3.6.3.9, 3.6.3.10, 3.6.3.11, 3.6.3.12, 3.6.3.14, 3.6.3.15, 3.6.3.16, 3.6.3.17, 3.6.3.18, 3.6.3.19, 3.6.3.20, 3.6.3.21, 3.6.3.22, 3.6.3.23, 3.6.3.24, 3.6.3.25, 3.6.3.26, 3.6.3.27, 3.6.3.28, 3.6.3.29, 3.6.3.30, 3.6.3.31, 3.6.3.32, 3.6.3.33, 3.6.3.34, 3.6.3.35, 3.6.3.36, 3.6.3.37, 3.6.3.38, 3.6.3.39, 3.6.3.40, 3.6.3.41, 3.6.3.42, 3.6.3.43, 3.6.3.44, 3.6.3.46, 3.6.3.47, 3.6.3.48, 3.6.3.49, 3.6.3.50, 3.6.3.51, 3.6.3.52, 3.6.3.53, 3.6.4.1, 3.6.4.2, 3.6.4.3, 3.6.4.4, 3.6.4.5, 3.6.4.6, 3.6.4.7, 3.6.4.8, 3.6.4.9, 3.6.4.10, 3.6.4.11, 3.6.1.-
   H2O + ATP → ADP + Phosphate + H+  (cytosol)

2. ATP pyrophosphohydrolase, EC 3.6.1.8
   H2O + ATP → PPi + AMP  (cytosol)

3. ATP:AMP phosphotransferase, EC 2.7.4.3
   ATP + AMP ⇌ 2 ADP  (cytosol)

4. AMP phosphoribohydrolase, EC 3.2.2.4
   H2O + AMP ⇌ ribose-5-phosphate + Adenine  (cytosol)

5. AMP:pyrophosphate phosphoribosyltransferase, EC 2.4.2.7, 2.4.2.8
   PRPP + Adenine → PPi + AMP  (cytosol)

6. Adenosine 5'-monophosphate phosphohydrolase, EC 3.1.3.5, 3.1.3.5
   H2O + AMP → Phosphate + H+ + Adenosine  (cytosol)

7. P1,P3-Bis(5'-adenosyl) triphosphate adenylohydrolase, EC 3.6.1.29
   H2O + ApppA → ADP + AMP  (cytosol)

8. ATP:nucleoside-diphosphate phosphatransferase, EC 2.7.4.6
   ATP + GDP ⇌ ADP + GTP  (cytosol)

9. ATP:nucleoside-diphosphate phosphatransferase, EC 2.7.4.6
   ATP + NDP ⇌ ADP + NTP  (cytosol)

10. Guanosine 5'-triphosphate pyrophosphohydrolase, EC 3.6.1.8, 3.6.1.19
   H2O + GTP → PPi + GMP  (cytosol)

11. ATP:(d)GMP phosphotransferase, EC 2.7.4.8
   ATP + GMP ⇌ ADP + GDP  (cytosol)

12. Guanosine 5'-monophosphate phosphohydrolase, EC 3.1.3.5, 3.1.3.5
   H2O + GMP → Phosphate + H+ + Guanosine  (cytosol)

13. Xanthosine-5'-phosphate:ammonia ligase (AMP-forming), EC 6.3.4.1, 6.3.5.2
   ATP + NH3 + XMP ⇌ PPi + AMP + H+ + GMP  (cytosol)

14. ATP:GTP 3'-pyrophosphotransferase, EC 2.7.6.5
   ATP + GTP → AMP + Guanosine 5'-triphosphate,3'-diphosphate  (cytosol)

15. Guanosine 3'-diphosphate 5'-triphosphate 5'-phosphohydrolase, EC 3.6.1.11, 3.6.1.40
   H2O + Guanosine 5'-triphosphate,3'-diphosphate → Phosphate + H+ + Guanosine 3',5'-bis(diphosphate)  (cytosol)

16. Guanosine-3',5'-bis(diphosphate) 3'-pyrophosphohydrolase, EC 3.1.7.2
   H2O + Guanosine 3',5'-bis(diphosphate) → PPi + GDP  (cytosol)

17. GTP:pyruvate O2-phosphotransferase, EC 2.7.1.40
   GDP + Phosphoenolpyruvate → Pyruvate + GTP  (cytosol)

18. 3'-Phosphoadenylylsulfate nucleotidohydrolase, EC 3.6.1.9, 3.6.2.2
   H2O + 3-phosphoadenylylsulfate → Adenosine 3-5-bisphosphate + Sulfate + H+  (cytosol)

19. ATP:nucleoside-diphosphate phosphatransferase, EC 2.7.4.6
   ATP + IDP ⇌ ADP + ITP  (cytosol)

20. Inosine 5'-triphosphate pyrophosphohydrolase, EC 3.6.1.8, 3.6.1.19
   H2O + ITP → PPi + IMP  (cytosol)

21. Inosine 5'-monophosphate phosphohydrolase, EC 3.1.3.5, 3.1.3.5
   H2O + IMP → Phosphate + H+ + Inosine  (cytosol)

22. IMP 1,2-hydrolase (decyclizing), EC 3.5.4.10
   H2O + IMP ⇌ FAICAR  (cytosol)

23. IMP:NAD+ oxidoreductase, EC 1.1.1.205
   H2O + NAD + IMP ⇌ NADH + H+ + XMP  (cytosol)

24. Xanthosine-5'-phosphate:L-glutamine amido-ligase (AMP-forming), EC 6.3.5.2
   H2O + ATP + L-Glutamine + XMP → PPi + AMP + L-Glutamate + H+ + GMP  (cytosol)

25. Xanthosine 5'-phosphate phosphohydrolase, EC 3.1.3.5, 3.1.3.5
   H2O + XMP → Phosphate + H+ + Xanthosine  (cytosol)

26. IMP:L-aspartate ligase (GDP-forming), EC 6.3.4.4
   GTP + L-Aspartate + IMP ⇌ Phosphate + GDP + 2 H+ + Adenylosuccinate  (cytosol)

27. N6-(1,2-Dicarboxyethyl)AMP AMP-lyase, EC 4.3.2.2
   Adenylosuccinate ⇌ AMP + Fumarate  (cytosol)

28. 1-(5'-Phosphoribosyl)-5-amino-4-(N-succinocarboxamide)-imidazole, EC 4.3.2.2
   SAICAR ⇌ Fumarate + AICAR  (cytosol)

29. 10-Formyltetrahydrofolate:5'-phosphoribosyl-5-amino-4-, EC 2.1.2.3
   10-Formyltetrahydrofolate + AICAR → Tetrahydrofolate + FAICAR  (cytosol)

30. 5-Phosphoribosylamine:pyrophosphate phosphoribosyltransferase, EC 2.4.2.14
   H2O + L-Glutamine + PRPP → PPi + L-Glutamate + 5-Phosphoribosylamine  (cytosol)

31. 5-Phospho-D-ribosylamine:glycine ligase (ADP-forming), EC 6.3.4.13
   ATP + Glycine + 5-Phosphoribosylamine → ADP + Phosphate + H+ + GAR  (cytosol)

32. 10-Formyltetrahydrofolate:5'-phosphoribosylglycinamide, EC 2.1.2.2
   10-Formyltetrahydrofolate + GAR → H+ + Tetrahydrofolate + N-Formyl-GAR  (cytosol)

33. 5'-Phosphoribosylformylglycinamide:L-glutamine amido-ligase, EC 6.3.5.3
   H2O + ATP + L-Glutamine + N-Formyl-GAR → ADP + Phosphate + L-Glutamate + H+ + 5'-Phosphoribosylformylglycinamidine  (cytosol)

34. 2-(Formamido)-N1-(5-phosphoribosyl)acetamidine cyclo-ligase, EC 6.3.3.1
   ATP + 5'-Phosphoribosylformylglycinamidine ⇌ ADP + Phosphate + H+ + AIR  (cytosol)

35. GMP:pyrophosphate phosphoribosyltransferase, EC 2.4.2.7, 2.4.2.8, 2.4.2.22
   PRPP + Guanine → PPi + GMP  (cytosol)

36. P1,P4-Bis(5'-nucleosyl)-tetraphosphate nucleotidohydrolase, EC 3.6.1.17
   H2O + GppppG → GTP + GMP  (cytosol)

37. APS:ATP adenylyltransferase, EC 2.7.7.53
   ATP + APS → Sulfate + H+ + AppppA  (cytosol)

38. ADP:ATP adenylyltransferase, EC 2.7.7.53
   Phosphate + H+ + AppppA → ATP + ADP  (cytosol)

39. P1,P4-Bis(5'-adenosyl) tetraphosphate nucleotidohydrolase, EC 3.6.1.17
   H2O + AppppA → ATP + AMP  (cytosol)

40. XMP:pyrophosphate phosphoribosyltransferase, EC 2.4.2.22, 2.4.2.8
   PRPP + XAN → PPi + XMP  (cytosol)

41. P1,P4-Bis(5'-nucleosyl)-tetraphosphate nucleotidohydrolase, EC 3.6.1.17
   H2O + XppppX → XMP + XTP  (cytosol)

42. XTP pyrophosphohydrolase, EC 3.6.1.19
   H2O + XTP → PPi + XMP  (cytosol)

43. ATP:nucleoside-diphosphate phosphatransferase, EC 2.7.4.6
   ATP + dIDP ⇌ ADP + dITP  (cytosol)

44. 2'-Deoxyinosine-5'-triphosphate pyrophosphohydrolase, EC 3.6.1.19
   H2O + dITP → PPi + dIMP  (cytosol)

45. 2',3'-Cyclic AMP 3'-nucleotidohydrolase, EC 3.1.4.16
   H2O + 2',3'-Cyclic AMP → 3'-AMP  (cytosol)

46. 3'-Adenosine monophosphate phosphohydrolase, EC 3.1.3.6
   H2O + 3'-AMP → Phosphate + H+ + Adenosine  (cytosol)

47. 1-(5'-Phosphoribosyl)-5-amino-4-imidazolecarboxamide:pyrophosphate, EC 2.4.2.7
   PRPP + 5-Amino-4-imidazolecarboxyamide → PPi + AICAR  (cytosol)

48. 1-(5-Phosphoribosyl)-5-amino-4-carboxyimidazole:L-aspartate ligase, EC 6.3.2.6
   ATP + L-Aspartate + 5'-Phosphoribosyl-4-carboxy-5-aminoimidazole → ADP + Phosphate + 2 H+ + SAICAR  (cytosol)

49. 2',3'-Cyclic GMP 3'-nucleotidohydrolase, EC 3.1.4.16
   H2O + 2',3'-Cyclic GMP → Gp  (cytosol)

50. Guanosine 3'-phosphate phosphohydrolase, EC 3.1.3.6
   H2O + Gp → Phosphate + H+ + Guanosine  (cytosol)

51. 5-carboxyamino-1-(5-phospho-D-ribosyl)imidazole carboxymutase, EC 5.4.99.18
   5'-Phosphoribosyl-4-carboxy-5-aminoimidazole → H+ + 5-phosphoribosyl-5-carboxyaminoimidazole  (cytosol)

52. Ribonucleotide reductase: GDP, EC 1.17.4.1
   GDP + trdrd → H2O + dGDP + trdox  (cytosol)

53. ATP:nucleoside-diphosphate phosphatransferase, EC 2.7.4.6
   ATP + dGDP ⇌ ADP + dGTP  (cytosol)

54. 2'-Deoxyguanosine 5'-triphosphate pyrophosphohydrolase, EC 3.6.1.19
   H2O + dGTP → PPi + dGMP  (cytosol)

55. 2'-Deoxyguanosine 5'-monophosphate phosphohydrolase, EC 3.1.3.5, 3.1.3.5
   H2O + dGMP → Phosphate + H+ + Deoxyguanosine  (cytosol)

56. ATP:(d)GMP phosphotransferase, EC 2.7.4.12, 2.7.4.8
   ATP + dGMP ⇌ ADP + dGDP  (cytosol)

57. dATP:pyruvate O2-phosphotransferase, EC 2.7.1.40
   Phosphoenolpyruvate + dGDP → Pyruvate + dGTP  (cytosol)

58. Ribonucleotide reductase: GTP, EC 1.17.4.2
   GTP + trdrd → H2O + dGTP + trdox  (cytosol)

Subsystem: Purine metabolism